One subsystem of Gut microbiome atlas model msp_0109, a genome-scale metabolic model of [Clostridium] scindens 2 (metagenomic species pangenome msp_0109): 10 reactions.
The model file names no subsystems; reactions are grouped by the subsystem or pathway that their identifiers have in BiGG, VMH, KEGG or MetaCyc, so a group may be only a fragment of its pathway.

reaction | equation | compartment | EC | gene rule | PMID
L-Leucine:2-oxoglutarate aminotransferase | 2-Oxoglutarate + L-Leucine <-> L-Glutamate + 4MOP | cytosol | 2.6.1.42, 2.6.1.6, 2.6.1.67 | - | -
L-Valine:2-oxoglutarate aminotransferase | 2-Oxoglutarate + L-Valine <-> L-Glutamate + 3-Methyl-2-oxobutanoate | cytosol | 2.6.1.42, 2.6.1.6 | - | -
L-Isoleucine:2-oxoglutarate aminotransferase | 2-Oxoglutarate + L-Isoleucine <-> L-Glutamate + 3MOP | cytosol | 2.6.1.42 | - | -
(S)-3-methyl-2-oxopentanoate:ferredoxin oxidoreductase(decarboxylating | CoA + 3MOP + 2 Oxidizedferredoxin <-> CO2 + H+ + 2-Methylbutyryl-CoA + 2 Reducedferredoxin | cytosol | 1.2.7.7 | - | -
3-methyl-2-oxobutanoate:ferredoxin oxidoreductase(decarboxylating | CoA + 3-Methyl-2-oxobutanoate + 2 Oxidizedferredoxin <-> CO2 + H+ + Isobutyryl-CoA + 2 Reducedferredoxin | cytosol | 1.2.7.7 | - | -
4-methyl-2-oxopentanoate:ferredoxin oxidoreductase (decarboxylating | CoA + 4MOP + 2 Oxidizedferredoxin <-> CO2 + H+ + Isovaleryl-CoA + 2 Reducedferredoxin | cytosol | 1.2.7.7 | - | -
Propanoyl-CoA:carbon-dioxide ligase (ADP-forming) | ATP + Propionyl-CoA + H2CO3 -> ADP + Phosphate + H+ + D-methylmalonyl-CoA | cytosol | 6.4.1.3 | - | -
(R)-2-Methyl-3-oxopropanoyl-CoA 2-epimerase | L-methylmalonyl-CoA <-> D-methylmalonyl-CoA | cytosol | 5.1.99.1 | - | -
(S)-Methylmalonate semialdehyde:NAD+ oxidoreductase | H2O + NAD + 3-Oxo-2-methylpropanoate -> NADH + 2 H+ + Methylmalonate | cytosol | 1.2.1.3 | - | -
3-Methylbutanoyl-CoA:(acceptor) 2,3-oxidoreductase | FADH2 + Dimethylacryloyl-CoA -> FAD + Isovaleryl-CoA | cytosol | 1.3.99.3, 1.3.99.10 | - | -

Subsystem: Valine, leucine and isoleucine degradation